filtered-Reactions.tbl (DriesClose/Validation-PaRMMoSaHN): fatty acid alpha-oxidation II
Organism: an organism or community that the file does not name
25 reactions and 2 genes.

1. 2,5-dioxopentanoate:NADP+ 5-oxidoreductase, EC 1.2.1.3, 1.1.1.70
   H2O + NADP + 2,5-Dioxopentanoate ⇌ 2 H+ + 2-Oxoglutarate + NADPH  (cytosol)
   Genes: KMAKEL_18435 or KMAKEL_18440

2. Acetaldehyde:NAD+ oxidoreductase, EC 1.2.1.3, 1.1.1.70
   H2O + NAD + Acetaldehyde → 2 H+ + NADH + Acetate  (cytosol)
   Genes: KMAKEL_18435 or KMAKEL_18440

3. 3-aminopropanal:NAD+ oxidoreductase, EC 1.2.1.3, 1.1.1.70
   2 H+ + NADH + beta-Alanine ⇌ H2O + NAD + 3-Aminopropanal  (cytosol)
   Genes: KMAKEL_18435 or KMAKEL_18440

4. D-Glyceraldehyde:NAD+ oxidoreductase, EC 1.2.1.3, 1.1.1.70
   H2O + NAD + D-Glyceraldehyde → 2 H+ + NADH + Glycerate  (cytosol)
   Genes: KMAKEL_18435 or KMAKEL_18440

5. 4-Aminobutyraldehyde:NAD+ oxidoreductase, EC 1.2.1.3, 1.1.1.70
   H2O + NADP + 4-Aminobutanal → 2 H+ + NADPH + GABA  (cytosol)
   Genes: KMAKEL_18435 or KMAKEL_18440

6. 4-aminobutanal:NAD+ 1-oxidoreductase, EC 1.2.1.3, 1.1.1.70
   H2O + NAD + 4-Aminobutanal → 2 H+ + NADH + GABA  (cytosol)
   Genes: KMAKEL_18435 or KMAKEL_18440

7. Indole-3-acetaldehyde:NAD+ oxidoreductase, EC 1.2.1.3, 1.1.1.70
   H2O + NAD + Indoleacetaldehyde ⇌ 2 H+ + NADH + Indoleacetate  (cytosol)
   Genes: KMAKEL_18435 or KMAKEL_18440

8. 2-Propyn-1-al:NAD+ oxidoreductase, EC 1.2.1.3, 1.1.1.70
   H2O + NAD + 2-Propyn-1-al ⇌ 2 H+ + NADH + Propynoate  (cytosol)
   Genes: KMAKEL_18435 or KMAKEL_18440

9. D-Glucuronolactone:NAD+ oxidoreductase, EC 1.2.1.3, 1.1.1.70
   2 H2O + NAD + Glucurone → 3 H+ + NADH + D-Glucarate  (cytosol)
   Genes: KMAKEL_18435 or KMAKEL_18440

10. 4-Trimethylammoniobutanal:NAD+ 1-oxidoreductase, EC 1.2.1.3, 1.1.1.70
   H2O + NAD + 4-Trimethylammoniobutanal ⇌ 2 H+ + NADH + gamma-butyrobetaine  (cytosol)
   Genes: KMAKEL_18435 or KMAKEL_18440

11. 3,4-Dihydroxyphenylacetaldehyde:NAD+ oxidoreductase, EC 1.2.1.3, 1.1.1.70
   H2O + NAD + Protocatechuatealdehyde ⇌ 2 H+ + NADH + Homoprotocatechuate  (cytosol)
   Genes: KMAKEL_18435 or KMAKEL_18440

12. (S)-Methylmalonate semialdehyde:NAD+ oxidoreductase, EC 1.2.1.3, 1.1.1.70
   H2O + NAD + 3-Oxo-2-methylpropanoate ⇌ 2 H+ + NADH + Methylmalonate  (cytosol)
   Genes: KMAKEL_18435 or KMAKEL_18440

13. Imidazole acetaldehyde:NAD+ oxidoreductase, EC 1.2.1.3, 1.1.1.70
   H2O + NAD + Imidazole acetaldehyde ⇌ 2 H+ + NADH + 4-Imidazoleacetate  (cytosol)
   Genes: KMAKEL_18435 or KMAKEL_18440

14. 3alpha,7alpha-Dihydroxy-5beta-cholestan-26-al:NAD+ oxidoreductase, EC 1.2.1.3, 1.1.1.70
   H2O + NAD + 3alpha,7alpha-Dihydroxy-5beta-cholestan-26-al ⇌ 2 H+ + NADH + 3alpha,7alpha-Dihydroxy-5beta-cholestanate  (cytosol)
   Genes: KMAKEL_18435 or KMAKEL_18440

15. 3,4-Dihydroxymandelaldehyde:NAD+ oxidoreductase, EC 1.2.1.3, 1.1.1.70
   H2O + NAD + 3,4-Dihydroxymandelaldehyde ⇌ 2 H+ + NADH + Dihydroxymandelic acid  (cytosol)
   Genes: KMAKEL_18435 or KMAKEL_18440

16. 3-Methoxy-4-hydroxyphenylglycolaldehyde:NAD+ oxidoreductase, EC 1.2.1.3, 1.1.1.70
   H2O + NAD + 3-Methoxy-4-hydroxyphenylglycolaldehyde ⇌ 2 H+ + NADH + Vanillylmandelic acid  (cytosol)
   Genes: KMAKEL_18435 or KMAKEL_18440

17. 5-Hydroxyindoleacetaldehyde:NAD+ oxidoreductase, EC 1.2.1.3, 1.1.1.70
   H2O + NAD + 5-Hydroxyindoleacetaldehyde ⇌ 2 H+ + NADH + 5-Hydroxyindoleacetate  (cytosol)
   Genes: KMAKEL_18435 or KMAKEL_18440

18. N4-Acetylaminobutanal:NAD+ oxidoreductase, EC 1.2.1.3, 1.1.1.70
   H2O + NAD + N4-Acetylaminobutanal ⇌ 2 H+ + NADH + 4-Acetamidobutanoate  (cytosol)
   Genes: KMAKEL_18435 or KMAKEL_18440

19. Chloroacetaldehyde:NAD+ oxidoreductase, EC 1.2.1.3, 1.1.1.70
   H2O + NAD + 2-Chloroethanal ⇌ 2 H+ + NADH + Chloroacetic acid  (cytosol)
   Genes: KMAKEL_18435 or KMAKEL_18440

20. Aldehyde:NAD+ oxidoreductase, EC 1.2.1.3, 1.1.1.70
   H2O + NAD + Perillaldehyde ⇌ 2 H+ + NADH + Perillic acid  (cytosol)
   Genes: KMAKEL_18435 or KMAKEL_18440

21. 1-octanal dehydrogenase (NAD+), EC 1.2.1.3, 1.1.1.70
   H2O + NAD + octanal ⇌ 2 H+ + NADH + octanoate  (cytosol)
   Genes: KMAKEL_18435 or KMAKEL_18440

22. fatty aldehyde dehydrogenase, EC 1.2.1.3, 1.1.1.70
   H2O + NAD + 1-Octanal ⇌ 2 H+ + NADH + octanoate  (cytosol)
   Genes: KMAKEL_18435 or KMAKEL_18440

23. aldehyde dehydrogenase, putative / antiquitin, putative, EC 1.2.1.3, 1.1.1.70
   H2O + NADP + Acetaldehyde → 2 H+ + NADPH + Acetate  (cytosol)
   Genes: KMAKEL_18435 or KMAKEL_18440

24. 3-Butyn-1-al:NAD+ oxidoreductase, EC 1.2.1.3, 1.1.1.70
   H2O + NAD + 3-Butyn-1-al ⇌ 2 H+ + NADH + 3-Butynoate  (cytosol)
   Genes: KMAKEL_18435 or KMAKEL_18440

25. ALDEHYDE DEHYDROGENASE, EC 1.2.1.3, 1.1.1.70
   H2O + NAD + 2-Oxopropanal → Pyruvate + 2 H+ + NADH  (cytosol)
   Genes: KMAKEL_18435 or KMAKEL_18440